Histidine metabolism in an organism or community that the file does not name
Subsystem of JX_bin_13_pep (JianfengLiu1/Biohydrogen_GEMs_iMeta), a genome-scale metabolic model of an organism or community that the file does not name. It holds 10 reactions and 9 genes.
The model file names no subsystems; reactions are grouped by the subsystem or pathway that their identifiers have in BiGG, VMH, KEGG or MetaCyc, so a group may be only a fragment of its pathway.

- ATP + Alpha-D-Ribose 5-phosphate <-> AMP + H+ + 5-Phospho-alpha-D-ribose 1-diphosphate in the cytosol. Phosphoribosylpyrophosphate synthetase (EC 2.7.6.1), no gene assigned.
- ATP + 5-Phospho-alpha-D-ribose 1-diphosphate -> Diphosphate + 1-(5-Phosphoribosyl)-ATP in the cytosol. ATP phosphoribosyltransferase (EC 2.4.2.17), encoded by JX_bin_13_GM000453. Rhea 18473, 18474; KEGG R01071; MetaNetX MNXR96132.
- H2O + 1-(5-Phosphoribosyl)-ATP -> H+ + Diphosphate + 1-(5-Phosphoribosyl)-AMP in the cytosol. Phosphoribosyl-ATP pyrophosphatase (EC 3.6.1.31), encoded by JX_bin_13_GM000461. Rhea 22828, 22829; KEGG R04035; MetaNetX MNXR103155.
- H2O + 1-(5-Phosphoribosyl)-AMP -> 1-(5-Phosphoribosyl)-5-[(5-phosphoribosylamino)methylideneamino]imidazole-4-carboxamide in the cytosol. Phosphoribosyl-AMP cyclohydrolase (EC 3.5.4.19), encoded by JX_bin_13_GM000461. Rhea 20049, 20050; KEGG R04037; MetaNetX MNXR103154.
- 1-(5-Phosphoribosyl)-5-[(5-phosphoribosylamino)methylideneamino]imidazole-4-carboxamide <-> 5-[(5-phospho-1-deoxyribulos-1-ylamino)methylideneamino]-1-(5-phosphoribosyl)imidazole-4-carboxamide in the cytosol. 1-(5-phosphoribosyl)-5-[(5-phosphoribosylamino)methylideneamino)imidazole-4-carboxamide isomerase (EC 5.3.1.16), encoded by JX_bin_13_GM000459. Rhea 15469, 15470; KEGG R04640; MetaNetX MNXR103169.
- L-Glutamine + 5-[(5-phospho-1-deoxyribulos-1-ylamino)methylideneamino]-1-(5-phosphoribosyl)imidazole-4-carboxamide -> 5-Amino-1-(5-Phospho-D-ribosyl)imidazole-4-carboxamide + D-erythro-1-(Imidazol-4-yl)glycerol 3-phosphate + L-Glutamate + H+ in the cytosol. Imidazole-glycerol-3-phosphate synthase (EC 2.4.2.-, 4.1.3.-), encoded by JX_bin_13_GM000458 or JX_bin_13_GM000460 or (JX_bin_13_GM000458 and JX_bin_13_GM000460). Rhea 24793, 24794; KEGG R04558; MetaNetX MNXR100811.
- D-erythro-1-(Imidazol-4-yl)glycerol 3-phosphate -> H2O + 3-(Imidazol-4-yl)-2-oxopropyl phosphate in the cytosol. Imidazoleglycerol-phosphate dehydratase (EC 4.2.1.19), encoded by JX_bin_13_GM000456. Rhea 11040, 11041; KEGG R03457; MetaNetX MNXR100813.
- L-Glutamate + 3-(Imidazol-4-yl)-2-oxopropyl phosphate -> 2-Oxoglutarate + L-Histidinol phosphate in the cytosol. Histidinol-phosphate transaminase (EC 2.6.1.9), encoded by JX_bin_13_GM000455. Rhea 23744, 23745; KEGG R03243; MetaNetX MNXR95852.
- H2O + L-Histidinol phosphate -> L-Histidinol + Phosphate in the cytosol. Histidinol-phosphatase (EC 3.1.3.15), encoded by JX_bin_13_GM000456 or JX_bin_13_GM000935. Rhea 14465, 14466; KEGG R03013; MetaNetX MNXR100642.
- H2O + L-Histidinol + 2 NAD+ -> 3 H+ + L-Histidine + 2 NADH in the cytosol. Histidinol dehydrogenase (EC 1.1.1.23), encoded by JX_bin_13_GM000454. Rhea 20641, 20642; KEGG R01158; MetaNetX MNXR100587.

Genes: JX_bin_13_GM000453, JX_bin_13_GM000454, JX_bin_13_GM000456, JX_bin_13_GM000935, JX_bin_13_GM000455, JX_bin_13_GM000458, JX_bin_13_GM000460, JX_bin_13_GM000461, JX_bin_13_GM000459